Pathway: Oxidative phosphorylation - Yersinia pseudotuberculosis PA3606
KEGG pathway ypf00190
Organism: Yersinia pseudotuberculosis PA3606 (Prokaryotes > Bacteria > Enterobacteria > Yersinia)
The steps and any description are KEGG's general ones. This genome's genes are matched to them by orthology.
Class: Metabolism > Energy metabolism

Reactions
- Succinate + Quinone => Fumarate + Hydroquinone. Quinone + Succinate <=> Hydroquinone + Fumarate (R02164, EC 1.3.5.1). Catalysed by succinate dehydrogenase flavoprotein subunit: sdhA (BZ19_531); succinate dehydrogenase iron-sulfur subunit: BZ19_532; succinate dehydrogenase cytochrome b subunit: sdhC (BZ19_529); succinate dehydrogenase membrane anchor subunit: sdhD (BZ19_530); succinate dehydrogenase flavoprotein subunit: frdA (BZ19_3884); succinate dehydrogenase iron-sulfur subunit: BZ19_3883; succinate dehydrogenase subunit C: frdC (BZ19_3882); succinate dehydrogenase subunit D: frdD (BZ19_3881).
- Ubiquinone + NADH + H+ => Ubiquinol + NAD+. Ubiquinone + NADH + H+ + 4 H+ <=> Ubiquinol + NAD+ + 4 H+ (R11945, EC 7.1.1.2). Catalysed by NADH-quinone oxidoreductase subunit A: BZ19_1947; NADH-quinone oxidoreductase subunit B: nuoB (BZ19_1946); NADH-quinone oxidoreductase subunit E: nuoE (BZ19_1944); NADH-quinone oxidoreductase subunit F: nuoF (BZ19_1943); NADH-quinone oxidoreductase subunit G: nuoG (BZ19_1942); NADH-quinone oxidoreductase subunit H: nuoH (BZ19_1941); NADH-quinone oxidoreductase subunit I: BZ19_1940; NADH-quinone oxidoreductase subunit J: nuoJ (BZ19_1939); NADH-quinone oxidoreductase subunit K: nuoK (BZ19_1938); NADH-quinone oxidoreductase subunit L: BZ19_1937; NADH-quinone oxidoreductase subunit M: nuoM (BZ19_1936); NADH-quinone oxidoreductase subunit N: BZ19_1935; NADH-quinone oxidoreductase subunit C/D: nuoD (BZ19_1945).

Other genes on the map
- BZ19_1816: pyridine nucleotide-disulfide oxidoreductase family protein [K03885; EC 1.6.5.9]
- cyoE (BZ19_305): protoheme IX farnesyltransferase [K02257; EC 2.5.1.141]
- cyoD (BZ19_306): cytochrome o ubiquinol oxidase subunit IV [K02300]
- cyoC (BZ19_307): cytochrome o ubiquinol oxidase, subunit III [K02299]
- cyoB (BZ19_308): cytochrome o ubiquinol oxidase, subunit I [K02298; EC 7.1.1.3]
- cyoA (BZ19_309): ubiquinol oxidase, subunit II [K02297; EC 7.1.1.3]
- cydA (BZ19_538): cytochrome d ubiquinol oxidase subunit 1 [K00425; EC 7.1.1.7]
- cydB (BZ19_539): cytochrome d ubiquinol oxidase, subunit II [K00426; EC 7.1.1.7]
- BZ19_540: cyd operon protein YbgT [K00424; EC 7.1.1.7]
- atpA (BZ19_3439): ATP synthase F1, alpha subunit [K02111; EC 7.1.2.2, 7.2.2.1]
- atpD (BZ19_3437): ATP synthase F1, beta subunit [K02112; EC 7.1.2.2, 7.2.2.1]
- atpG (BZ19_3438): ATP synthase F1, gamma subunit [K02115]
- atpH (BZ19_3440): ATP synthase F1, delta subunit [K02113]
- atpC (BZ19_3436): ATP synthase F1, epsilon subunit [K02114]
- atpB (BZ19_3443): ATP synthase F0, A subunit [K02108]
- atpF (BZ19_3441): ATP synthase F0, B subunit [K02109]
- atpE (BZ19_3442): ATP synthase F0, C subunit [K02110]
- ppa (BZ19_3929): inorganic pyrophosphatase [K01507; EC 3.6.1.1]
- ppk1 (BZ19_2172): polyphosphate kinase 1 [K00937; EC 2.7.4.1]

Modules complete in this genome
- Fumarate reductase, prokaryotes (M00150)
- Cytochrome bd ubiquinol oxidase (M00153)
- NADH:quinone oxidoreductase, prokaryotes (M00144)
- Succinate dehydrogenase, prokaryotes (M00149)
- Cytochrome o ubiquinol oxidase (M00417)
- F-type ATPase, prokaryotes and chloroplasts (M00157)
